Organism: Rattus norvegicus
Category: Metabolite Pathway / Metabolic

## Steps
1. NADH + Dihydroxyacetone phosphate + Hydrogen Ion => NAD + Glycerol 3-phosphate; catalysed by Glycerol-3-phosphate dehydrogenase [NAD(+)], cytoplasmic (Gpd1l)
2. Myristoleoyl-CoA + Glycerol 3-phosphate => Coenzyme A + LPA(14:1(9Z)/0:0); catalysed by Glycerol-3-phosphate acyltransferase 2, mitochondrial (Gpat2)
3. Transport: LPA(14:1(9Z)/0:0) [Mitochondrial Outer Membrane] => LPA(14:1(9Z)/0:0) [Endoplasmic Reticulum Membrane]
4. LPA(14:1(9Z)/0:0) + Eicosatetraenoyl-CoA => Coenzyme A + PA(14:1(9Z)/20:4(8Z,11Z,14Z,17Z)); catalysed by 1-acylglycerol-3-phosphate O-acyltransferase 1
5. Water + PA(14:1(9Z)/20:4(8Z,11Z,14Z,17Z)) => DG(14:1(9Z)/20:4(8Z,11Z,14Z,17Z)/0:0) + Phosphate; catalysed by Lipin 2
6. Docosanoyl-CoA + DG(14:1(9Z)/20:4(8Z,11Z,14Z,17Z)/0:0) => Coenzyme A + TG(14:1(9Z)/20:4(8Z,11Z,14Z,17Z)/22:0); catalysed by Diacylglycerol O-acyltransferase (Dgat1)

## Linked pathways
Glycolysis via Dihydroxyacetone phosphate

## Proteins
Glycerol-3-phosphate dehydrogenase [NAD(+)] (Gpd1l, D3ZAP9); Glycerol-3-phosphate acyltransferase 2, mitochondrial (Gpat2, D3ZI76); 1-acylglycerol-3-phosphate O-acyltransferase 1; Lipin 2; Diacylglycerol O-acyltransferase 1 (Dgat1, Q9ERM3)

## Metabolites
Coenzyme A; DG(14:1(9Z)/20:4(8Z,11Z,14Z,17Z)/0:0); Dihydroxyacetone phosphate; Docosanoyl-CoA; Eicosatetraenoyl-CoA; Glycerol 3-phosphate; Hydrogen Ion; LPA(14:1(9Z)/0:0); Myristoleoyl-CoA; NAD; NADH; PA(14:1(9Z)/20:4(8Z,11Z,14Z,17Z)); Phosphate; TG(14:1(9Z)/20:4(8Z,11Z,14Z,17Z)/22:0); Water

## Summary
A triglyceride (TG, triacylglycerol, TAG, or triacylglyceride) is an ester derived from glycerol and three fatty acids. Triglycerides are the main constituents of body fat in humans and other animals, as well as vegetable fat. They are also present in the blood to enable the bidirectional transference of adipose fat and blood glucose from the liver, and are a major component of human skin oils (Wikipedia). De novo biosynthesis of triglycerides is also known as the phosphatidic acid pathway, and it is mainly associated with the liver and adipose tissue. All membrane-localized enzymes are coloured dark green in the image. First, dihydroxyacetone phosphate (or glycerone phosphate) from glycolysis is used by the cytosolic enzyme glycerol-3-phosphate dehydrogenase [NAD(+)] to synthesize sn-glycerol 3-phosphate. Second, the mitochondrial outer membrane enzyme glycerol-3-phosphate acyltransferase esterifies an acyl-group to the sn-1 position of sn-glycerol 3-phosphate to form 1-acyl-sn-glycerol 3-phosphate (lysophosphatidic acid or LPA). The next three steps are localized to the endoplasmic reticulum membrane. The enzyme 1-acyl-sn-glycerol-3-phosphate acyltransferase converts LPA into phosphatidic acid (1,2-diacyl-sn-glycerol 3-phosphate) by esterifying an acyl-group to the sn-2 position of the glycerol backbone. Next, magnesium-dependent phosphatidate phosphatase catalyzes the conversion of phosphatidic acid into diacylglycerol. Last, the enzyme diacylglycerol O-acyltransferase synthesizes triacylglycerol from diacylglycerol and a fatty acyl-CoA.

## References
PMID 15057822, PMID 22673903

Pathway: De Novo Triacylglycerol Biosynthesis TG(14:1(9Z)/20:4(8Z,11Z,14Z,17Z)/22:0) (SMP0088692, PW089711)